# Metabolic pathways - Serratia fonticola DSM 4576 (part 5 of 10)
KEGG pathway sfw01100
Organism: Serratia fonticola DSM 4576 (Prokaryotes > Bacteria > Enterobacteria > Serratia)
The steps and any description are KEGG's general ones. This genome's genes are matched to them by orthology.

## Glycine cleavage system (module M00621, complete in this genome)
3. Dihydrolipoylprotein <=> Lipoylprotein. Dihydrolipoylprotein + NAD+ <=> Lipoylprotein + NADH + H+ (R03815, EC 1.8.1.4). Catalysed by dihydrolipoyl dehydrogenase: WN53_02880, WN53_06920.
4. From the substrate of step 2: Glycine + Tetrahydrofolate <=> Ammonia + 5,10-Methylenetetrahydrofolate. Glycine + Tetrahydrofolate + NAD+ <=> 5,10-Methylenetetrahydrofolate + Ammonia + CO2 + NADH + H+ (R01221, EC 1.4.1.27). Catalysed by glycine cleavage system P protein (glycine dehydrogenase): WN53_02375; dihydrolipoyl dehydrogenase: WN53_02880, WN53_06920; glycine cleavage system T protein (aminomethyltransferase): gcvT; glycine cleavage system H protein: WN53_02380.

## Galactose degradation, Leloir pathway, galactose => alpha-D-glucose-1P (module M00632, complete in this genome)
1. D-Galactose <=> alpha-D-Galactose (R10619, EC 5.1.3.3). Catalysed by aldose 1-epimerase: WN53_01435, galM (WN53_15920).
2. alpha-D-Galactose <=> alpha-D-Galactose 1-phosphate. ATP + alpha-D-Galactose <=> ADP + alpha-D-Galactose 1-phosphate (R01092, EC 2.7.1.6). Catalysed by galactokinase: WN53_15925.
3. alpha-D-Galactose 1-phosphate + UDP-glucose <=> UDP-alpha-D-galactose + D-Glucose 1-phosphate. UDP-glucose + alpha-D-Galactose 1-phosphate <=> D-Glucose 1-phosphate + UDP-alpha-D-galactose (R00955, EC 2.7.7.12). Catalysed by UDPglucose--hexose-1-phosphate uridylyltransferase: WN53_15930.
4. UDP-alpha-D-galactose <=> UDP-glucose. UDP-glucose <=> UDP-alpha-D-galactose (R00291, EC 5.1.3.2). Catalysed by UDP-glucose 4-epimerase: WN53_07275, WN53_17265.

## Leucine biosynthesis, 2-oxoisovalerate => 2-oxoisocaproate (module M00432, complete in this genome)
1. 3-Methyl-2-oxobutanoic acid + Acetyl-CoA <=> alpha-Isopropylmalate. alpha-Isopropylmalate + CoA <=> Acetyl-CoA + 3-Methyl-2-oxobutanoic acid + H2O (R01213, EC 2.3.3.13). Catalysed by 2-isopropylmalate synthase: WN53_11980, WN53_19075.
2. alpha-Isopropylmalate => (2R,3S)-3-Isopropylmalate. alpha-Isopropylmalate <=> 2-Isopropylmaleate + H2O (R03968, EC 4.2.1.33). Catalysed by 3-isopropylmalate/(R)-2-methylmalate dehydratase large subunit: WN53_11970; 3-isopropylmalate/(R)-2-methylmalate dehydratase small subunit: leuD (WN53_11965). Then: (2R,3S)-3-Isopropylmalate <=> 2-Isopropylmaleate + H2O (R04001, EC 4.2.1.33). Catalysed by 3-isopropylmalate/(R)-2-methylmalate dehydratase large subunit: WN53_11970; 3-isopropylmalate/(R)-2-methylmalate dehydratase small subunit: leuD.
3. (2R,3S)-3-Isopropylmalate <=> 4-Methyl-2-oxopentanoate. (2R,3S)-3-Isopropylmalate + NAD+ <=> (2S)-2-Isopropyl-3-oxosuccinate + NADH + H+ (R04426, EC 1.1.1.85). Catalysed by 3-isopropylmalate dehydrogenase: WN53_11975. Then: 4-Methyl-2-oxopentanoate + CO2 <=> (2S)-2-Isopropyl-3-oxosuccinate (R01652). Non-enzymatic.

## Fatty acid biosynthesis, initiation (module M00082, complete in this genome)
1. Acetyl-CoA <=> Malonyl-CoA. ATP + Acetyl-CoA + HCO3- <=> ADP + Orthophosphate + Malonyl-CoA (R00742, EC 6.4.1.2). Catalysed by acetyl-CoA carboxylase, biotin carboxylase subunit: WN53_05195; acetyl-CoA carboxylase carboxyl transferase subunit alpha: WN53_01665; acetyl-CoA carboxylase carboxyl transferase subunit beta: WN53_25905; acetyl-CoA carboxylase biotin carboxyl carrier protein: WN53_05190.
2. Malonyl-CoA <=> Malonyl-[acyl-carrier protein]. Malonyl-CoA + Acyl-carrier protein <=> CoA + Malonyl-[acyl-carrier protein] (R01626, EC 2.3.1.39). Catalysed by [acyl-carrier-protein] S-malonyltransferase: WN53_19215, WN53_21270.
3. From the substrate of step 1: Acetyl-CoA <=> Acetyl-[acyl-carrier protein]. Reaction R01624. No gene is listed for this step.
4. Acetyl-[acyl-carrier protein] + Malonyl-[acyl-carrier protein] <=> Acetoacetyl-[acp]. Reaction R04355 (WN53_26065, WN53_02135, WN53_12180, WN53_15590, WN53_18015, WN53_19230), as in step 1 of module M00083.
- Alternative to steps 3-4: Acetyl-CoA + Malonyl-[acyl-carrier protein] <=> Acetoacetyl-[acp]. Acetyl-CoA + Malonyl-[acyl-carrier protein] <=> Acetoacetyl-[acp] + CoA + CO2 (R10707, EC 2.3.1.180). Catalysed by 3-oxoacyl-[acyl-carrier-protein] synthase III: WN53_19210, WN53_23660.

## Pyruvate oxidation, pyruvate => acetyl-CoA (module M00307, complete in this genome)
1. Pyruvate + Thiamin diphosphate => 2-(alpha-Hydroxyethyl)thiamine diphosphate. Pyruvate + Thiamin diphosphate <=> 2-(alpha-Hydroxyethyl)thiamine diphosphate + CO2 (R00014, EC 1.2.4.1, 2.2.1.6). Catalysed by pyruvate dehydrogenase E1 component: aceE (WN53_02890); acetolactate synthase I/II/III large subunit: WN53_02560, WN53_06800, WN53_11930, WN53_11995; acetolactate synthase I/III small subunit: WN53_11925, ilvH; acetolactate synthase II small subunit: ilvM.
2. 2-(alpha-Hydroxyethyl)thiamine diphosphate + Enzyme N6-(lipoyl)lysine <=> [Dihydrolipoyllysine-residue acetyltransferase] S-acetyldihydrolipoyllysine + Thiamin diphosphate (R03270, EC 1.2.4.1). Catalysed by pyruvate dehydrogenase E1 component: aceE.
3. [Dihydrolipoyllysine-residue acetyltransferase] S-acetyldihydrolipoyllysine => Acetyl-CoA + Enzyme N6-(dihydrolipoyl)lysine. Acetyl-CoA + Enzyme N6-(dihydrolipoyl)lysine <=> CoA + [Dihydrolipoyllysine-residue acetyltransferase] S-acetyldihydrolipoyllysine (R02569, EC 2.3.1.12). Catalysed by pyruvate dehydrogenase E2 component (dihydrolipoyllysine-residue acetyltransferase): aceF (WN53_02885).
- Alternative to steps 1-3: Pyruvate <=> Acetyl-CoA. Pyruvate + CoA + NAD+ <=> Acetyl-CoA + CO2 + NADH + H+ (R00209, EC 1.2.1.104). Catalysed by pyruvate dehydrogenase E1 component: aceE; dihydrolipoyl dehydrogenase: WN53_02880, WN53_06920; pyruvate dehydrogenase E2 component (dihydrolipoyllysine-residue acetyltransferase): aceF. Alternatively: 2 Reduced ferredoxin + Acetyl-CoA + CO2 + 2 H+ <=> 2 Oxidized ferredoxin + Pyruvate + CoA (R01196, EC 1.2.7.1). Catalysed by pyruvate-ferredoxin/flavodoxin oxidoreductase: WN53_21765. Alternatively: Pyruvate + CoA + Oxidized flavodoxin <=> Acetyl-CoA + CO2 + Reduced flavodoxin (R10866, EC 1.2.8.1). Catalysed by pyruvate-ferredoxin/flavodoxin oxidoreductase: WN53_21765.
4. Enzyme N6-(dihydrolipoyl)lysine <=> Enzyme N6-(lipoyl)lysine. Reaction R07618 (WN53_02880, WN53_06920), as in step 6 of module M00009.

## dTDP-L-Rha biosynthesis, Glc-1P => dTDP-L-Rha (module M00793, complete in this genome)
1. D-Glucose 1-phosphate <=> dTDP-glucose. dTTP + D-Glucose 1-phosphate <=> Diphosphate + dTDP-glucose (R02328, EC 2.7.7.24). Catalysed by glucose-1-phosphate thymidylyltransferase: WN53_09230, WN53_17250, WN53_17275.
2. dTDP-glucose <=> dTDP-4-oxo-6-deoxy-D-glucose. dTDP-glucose <=> dTDP-4-oxo-6-deoxy-D-glucose + H2O (R06513, EC 4.2.1.46). Catalysed by dTDP-glucose 4,6-dehydratase: WN53_09225, WN53_17245, WN53_17270.
3. dTDP-4-oxo-6-deoxy-D-glucose <=> dTDP-4-dehydro-beta-L-rhamnose (R06514, EC 5.1.3.13). Catalysed by dTDP-4-dehydrorhamnose 3,5-epimerase: WN53_17255, WN53_17280.
4. dTDP-4-dehydro-beta-L-rhamnose <=> dTDP-L-rhamnose. dTDP-L-rhamnose + NADP+ <=> dTDP-4-dehydro-beta-L-rhamnose + NADPH + H+ (R02777, EC 1.1.1.133). Catalysed by dTDP-4-dehydrorhamnose reductase: WN53_17260, WN53_17285.

## Glycogen biosynthesis, glucose-1P => glycogen/starch (module M00854, complete in this genome)
1. D-Glucose 1-phosphate <=> UDP-glucose. UTP + D-Glucose 1-phosphate <=> Diphosphate + UDP-glucose (R00289, EC 2.7.7.9). Catalysed by UTP--glucose-1-phosphate uridylyltransferase: WN53_17185, WN53_17190.
2. UDP-glucose <=> Amylose. Reaction R00292. No gene is listed for this step.
3. From the substrate of step 1: D-Glucose 1-phosphate <=> ADP-glucose. ATP + D-Glucose 1-phosphate <=> Diphosphate + ADP-glucose (R00948, EC 2.7.7.27). Catalysed by glucose-1-phosphate adenylyltransferase: glgC (WN53_06375).
4. ADP-glucose <=> Amylose. ADP-glucose + Amylose <=> ADP + Amylose (R02421, EC 2.4.1.21). Catalysed by starch synthase: glgA (WN53_06370).
5. Amylose <=> Starch (R02110, EC 2.4.1.18). Catalysed by 1,4-alpha-glucan branching enzyme: WN53_06385.

## Lipoic acid biosynthesis, plants and bacteria, octanoyl-ACP => dihydrolipoyl-E2/H (module M00881, complete in this genome)
1. Octanoyl-[acp] <=> [Lipoyl-carrier protein E2]-N6-octanoyl-L-lysine. Octanoyl-[acp] + Lipoyl-carrier protein E2 <=> [Lipoyl-carrier protein E2]-N6-octanoyl-L-lysine + Acyl-carrier protein (R12427, EC 2.3.1.181). Catalysed by lipoyl(octanoyl) transferase: WN53_15360.
2. [Lipoyl-carrier protein E2]-N6-octanoyl-L-lysine <=> Enzyme N6-(dihydrolipoyl)lysine. [Lipoyl-carrier protein E2]-N6-octanoyl-L-lysine + [Fe-S] cluster scaffold protein carrying a [4Fe-4S]2+ cluster + 2 S-Adenosyl-L-methionine + 2 Reduced [2Fe-2S] ferredoxin + 8 H+ <=> Enzyme N6-(dihydrolipoyl)lysine + [Fe-S] cluster scaffold protein + 2 Hydrogen sulfide + 4 Fe2+ + 2 L-Methionine + 2 5'-Deoxyadenosine + 2 Oxidized [2Fe-2S] ferredoxin (R12423, EC 2.8.1.8). Catalysed by lipoyl synthase: WN53_15355.
3. From the substrate of step 1: Octanoyl-[acp] <=> [Glycine cleavage system H]-N6-octanoyl-L-lysine. Octanoyl-[acp] + Glycine cleavage system H <=> [Glycine cleavage system H]-N6-octanoyl-L-lysine + Acyl-carrier protein (R12428, EC 2.3.1.181). Catalysed by lipoyl(octanoyl) transferase: WN53_15360.
4. [Glycine cleavage system H]-N6-octanoyl-L-lysine <=> Dihydrolipoylprotein. [Glycine cleavage system H]-N6-octanoyl-L-lysine + [Fe-S] cluster scaffold protein carrying a [4Fe-4S]2+ cluster + 2 S-Adenosyl-L-methionine + 2 Reduced [2Fe-2S] ferredoxin + 8 H+ <=> Dihydrolipoylprotein + [Fe-S] cluster scaffold protein + 2 Hydrogen sulfide + 4 Fe2+ + 2 L-Methionine + 2 5'-Deoxyadenosine + 2 Oxidized [2Fe-2S] ferredoxin (R12424, EC 2.8.1.8). Catalysed by lipoyl synthase: WN53_15355.

## Guanine ribonucleotide degradation, GMP => Urate (module M00959, complete in this genome)
1. GMP <=> Guanosine. GMP + H2O <=> Guanosine + Orthophosphate (R01227, EC 3.1.3.5, 3.1.3.-). Catalysed by 5'-nucleotidase: WN53_15525; 5'/3'-nucleotidase: surE; 5'-nucleotidase / UDP-sugar diphosphatase: ushA; GMP/IMP 5'-nucleotidase: WN53_06225.
2. Guanosine <=> Guanine. Guanosine + Orthophosphate <=> Guanine + alpha-D-Ribose 1-phosphate (R02147, EC 2.4.2.1). Catalysed by purine-nucleoside phosphorylase: WN53_04135; purine-nucleoside phosphorylase: deoD; purine-nucleoside/S-methyl-5'-thioadenosine phosphorylase / adenosine deaminase: WN53_13260; purine/pyrimidine-nucleoside phosphorylase: WN53_14030.
3. Guanine <=> Xanthine. Guanine + H2O <=> Xanthine + Ammonia (R01676, EC 3.5.4.3). Catalysed by guanine deaminase: WN53_18710.
4. Xanthine <=> Urate. Reaction R02103 (WN53_18735, WN53_18730, WN53_18725), as in step 7 of module M00958.

## Aerobactin biosynthesis, lysine => aerobactin (module M00918, complete in this genome)
1. L-Lysine <=> N6-Hydroxy-L-lysine. L-Lysine + Oxygen + NADPH + H+ <=> N6-Hydroxy-L-lysine + NADP+ + H2O (R00448, EC 1.14.13.59). Catalysed by lysine N6-hydroxylase: WN53_13455.
2. N6-Hydroxy-L-lysine <=> N6-Acetyl-N6-hydroxy-L-lysine. Acetyl-CoA + N6-Hydroxy-L-lysine <=> CoA + N6-Acetyl-N6-hydroxy-L-lysine (R03168, EC 2.3.1.102). Catalysed by acetyl CoA:N6-hydroxylysine acetyl transferase: WN53_13465.
3. N6-Acetyl-N6-hydroxy-L-lysine + Citrate <=> N2-Citryl-N6-acetyl-N6-hydroxy-L-lysine. Citrate + N6-Acetyl-N6-hydroxy-L-lysine + ATP <=> N2-Citryl-N6-acetyl-N6-hydroxy-L-lysine + AMP + Diphosphate (R10090, EC 6.3.2.38). Catalysed by N2-citryl-N6-acetyl-N6-hydroxylysine synthase: WN53_13470.
4. N2-Citryl-N6-acetyl-N6-hydroxy-L-lysine <=> Aerobactin. N2-Citryl-N6-acetyl-N6-hydroxy-L-lysine + N6-Acetyl-N6-hydroxy-L-lysine + ATP <=> Aerobactin + AMP + Diphosphate (R10091, EC 6.3.2.39). Catalysed by aerobactin synthase: WN53_13460.

## Thiamine salvage pathway, HMP/HET => TMP (module M00899, complete in this genome)
1. 5-(2-Hydroxyethyl)-4-methylthiazole <=> 4-Methyl-5-(2-phosphooxyethyl)thiazole. ATP + 5-(2-Hydroxyethyl)-4-methylthiazole <=> ADP + 4-Methyl-5-(2-phosphooxyethyl)thiazole (R04448, EC 2.7.1.50). Catalysed by hydroxyethylthiazole kinase: WN53_00570.
2. New starting compound: 4-Amino-5-hydroxymethyl-2-methylpyrimidine <=> 4-Amino-2-methyl-5-(phosphooxymethyl)pyrimidine. ATP + 4-Amino-5-hydroxymethyl-2-methylpyrimidine <=> ADP + 4-Amino-2-methyl-5-(phosphooxymethyl)pyrimidine (R03471, EC 2.7.1.49). Catalysed by hydroxymethylpyrimidine/phosphomethylpyrimidine kinase: WN53_00565.
3. 4-Amino-2-methyl-5-(phosphooxymethyl)pyrimidine <=> 4-Amino-5-hydroxymethyl-2-methylpyrimidine diphosphate. Reaction R04509 (WN53_00565), as in step 7 of module M00127.
4. 4-Amino-5-hydroxymethyl-2-methylpyrimidine diphosphate + 4-Methyl-5-(2-phosphooxyethyl)thiazole <=> Thiamin monophosphate. 4-Amino-5-hydroxymethyl-2-methylpyrimidine diphosphate + 4-Methyl-5-(2-phosphooxyethyl)thiazole <=> Diphosphate + Thiamin monophosphate (R03223, EC 2.5.1.3). Catalysed by thiamine-phosphate pyrophosphorylase: WN53_09945.

## dTDP-D-Fuc4NAc biosynthesis, Glc-1P => dTDP-D-Fuc4NAc (module M01025, complete in this genome)
1. D-Glucose 1-phosphate <=> dTDP-glucose. Reaction R02328 (WN53_09230, WN53_17250, WN53_17275), as in step 1 of module M00793.
2. dTDP-glucose <=> dTDP-4-oxo-6-deoxy-D-glucose. Reaction R06513 (WN53_09225, WN53_17245, WN53_17270), as in step 2 of module M00793.
3. dTDP-4-oxo-6-deoxy-D-glucose <=> dTDP-4-amino-4,6-dideoxy-D-galactose. dTDP-4-amino-4,6-dideoxy-D-galactose + 2-Oxoglutarate <=> dTDP-4-oxo-6-deoxy-D-glucose + L-Glutamate (R04438, EC 2.6.1.59). Catalysed by dTDP-4-amino-4,6-dideoxygalactose transaminase: WN53_09240.
4. dTDP-4-amino-4,6-dideoxy-D-galactose <=> dTDP-4-acetamido-4,6-dideoxy-alpha-D-galactose. Acetyl-CoA + dTDP-4-amino-4,6-dideoxy-D-galactose <=> CoA + dTDP-4-acetamido-4,6-dideoxy-alpha-D-galactose (R10142, EC 2.3.1.210). Catalysed by dTDP-4-amino-4,6-dideoxy-D-galactose acyltransferase: WN53_09235.

## Serine biosynthesis, glycerate-3P => serine (module M00020, complete in this genome)
1. 3-Phospho-D-glycerate <=> 3-Phosphonooxypyruvate. 3-Phospho-D-glycerate + NAD+ <=> 3-Phosphonooxypyruvate + NADH + H+ (R01513, EC 1.1.1.95). Catalysed by D-3-phosphoglycerate dehydrogenase / 2-oxoglutarate reductase: WN53_02420.
2. 3-Phosphonooxypyruvate <=> O-Phospho-L-serine. O-Phospho-L-serine + 2-Oxoglutarate <=> 3-Phosphonooxypyruvate + L-Glutamate (R04173, EC 2.6.1.52). Catalysed by phosphoserine aminotransferase: WN53_17805.
3. O-Phospho-L-serine <=> L-Serine. O-Phospho-L-serine + H2O <=> L-Serine + Orthophosphate (R00582, EC 3.1.3.3). Catalysed by phosphoserine phosphatase: serB (WN53_11625).

## Phenylalanine biosynthesis, chorismate => phenylpyruvate => phenylalanine (module M00024, complete in this genome)
1. Chorismate <=> Prephenate (R01715, EC 5.4.99.5). Catalysed by chorismate mutase / prephenate dehydratase: pheA (WN53_13240); chorismate mutase / prephenate dehydrogenase: tyrA (WN53_13235).
2. Prephenate <=> Phenylpyruvate. Prephenate <=> Phenylpyruvate + H2O + CO2 (R01373, EC 4.2.1.51, 4.2.1.91). Catalysed by cyclohexadienyl dehydratase: WN53_05390; chorismate mutase / prephenate dehydratase: pheA.
3. Phenylpyruvate <=> L-Phenylalanine. L-Phenylalanine + 2-Oxoglutarate <=> Phenylpyruvate + L-Glutamate (R00694, EC 2.6.1.1, 2.6.1.57, 2.6.1.9). Catalysed by aspartate aminotransferase: WN53_17920; histidinol-phosphate aminotransferase: WN53_17360; aromatic-amino-acid transaminase: WN53_05380, WN53_24275.

## Tyrosine biosynthesis, chorismate => HPP => tyrosine (module M00025, complete in this genome)
1. Chorismate <=> Prephenate. Reaction R01715 (pheA, tyrA), as in step 1 of module M00024.
2. Prephenate <=> 3-(4-Hydroxyphenyl)pyruvate. Prephenate + NAD+ <=> 3-(4-Hydroxyphenyl)pyruvate + CO2 + NADH + H+ (R01728, EC 1.3.1.12). Catalysed by chorismate mutase / prephenate dehydrogenase: tyrA.
3. 3-(4-Hydroxyphenyl)pyruvate <=> L-Tyrosine. L-Tyrosine + 2-Oxoglutarate <=> 3-(4-Hydroxyphenyl)pyruvate + L-Glutamate (R00734, EC 2.6.1.1, 2.6.1.57, 2.6.1.9). Catalysed by aspartate aminotransferase: WN53_17920; histidinol-phosphate aminotransferase: WN53_17360; aromatic-amino-acid transaminase: WN53_05380, WN53_24275.

## Proline biosynthesis, glutamate => proline (module M00015, complete in this genome)
1. L-Glutamate <=> L-Glutamyl 5-phosphate. ATP + L-Glutamate <=> ADP + L-Glutamyl 5-phosphate (R00239, EC 2.7.2.11). Catalysed by glutamate 5-kinase: WN53_13630.
2. L-Glutamyl 5-phosphate <=> L-Glutamate 5-semialdehyde. L-Glutamate 5-semialdehyde + Orthophosphate + NADP+ <=> L-Glutamyl 5-phosphate + NADPH + H+ (R03313, EC 1.2.1.41). Catalysed by glutamate-5-semialdehyde dehydrogenase: WN53_13635.
3. L-Glutamate 5-semialdehyde <=> (S)-1-Pyrroline-5-carboxylate. L-Glutamate 5-semialdehyde <=> (S)-1-Pyrroline-5-carboxylate + H2O (R03314). Non-enzymatic.
4. (S)-1-Pyrroline-5-carboxylate <=> L-Proline. L-Proline + NADP+ <=> (S)-1-Pyrroline-5-carboxylate + NADPH + H+ (R01251, EC 1.5.1.2). Catalysed by pyrroline-5-carboxylate reductase: WN53_03020.

## Phosphatidylethanolamine (PE) biosynthesis, PA => PS => PE (module M00093, complete in this genome)
1. Phosphatidate <=> CDP-diacylglycerol. CTP + Phosphatidate <=> Diphosphate + CDP-diacylglycerol (R01799, EC 2.7.7.41). Catalysed by phosphatidate cytidylyltransferase: cdsA (WN53_01715).
2. CDP-diacylglycerol <=> Phosphatidylserine. CDP-diacylglycerol + L-Serine <=> CMP + Phosphatidylserine (R01800, EC 2.7.8.8). Catalysed by CDP-diacylglycerol---serine O-phosphatidyltransferase: pssA (WN53_01530).
3. Phosphatidylserine <=> Phosphatidylethanolamine. Phosphatidylserine <=> Phosphatidylethanolamine + CO2 (R02055, EC 4.1.1.65). Catalysed by phosphatidylserine decarboxylase: WN53_10235.

## Arginine biosynthesis, ornithine => arginine (module M00844, complete in this genome)
1. Carbamoyl phosphate + L-Ornithine <=> L-Citrulline. Carbamoyl phosphate + L-Ornithine <=> Orthophosphate + L-Citrulline (R01398, EC 2.1.3.3). Catalysed by ornithine carbamoyltransferase: WN53_10980.
2. L-Citrulline + L-Aspartate <=> N-(L-Arginino)succinate. ATP + L-Citrulline + L-Aspartate <=> AMP + Diphosphate + N-(L-Arginino)succinate (R01954, EC 6.3.4.5). Catalysed by argininosuccinate synthase: WN53_06935.
3. N-(L-Arginino)succinate <=> L-Arginine + Fumarate. N-(L-Arginino)succinate <=> Fumarate + L-Arginine (R01086, EC 4.3.2.1). Catalysed by argininosuccinate lyase: WN53_06930.

## Cysteine biosynthesis, serine => cysteine (module M00021, complete in this genome)
1. L-Serine <=> O-Acetyl-L-serine. L-Serine + Acetyl-CoA <=> O-Acetyl-L-serine + CoA (R00586, EC 2.3.1.30). Catalysed by serine O-acetyltransferase: cysE (WN53_07200).
2. O-Acetyl-L-serine + Hydrogen sulfide <=> L-Cysteine. O-Acetyl-L-serine + Hydrogen sulfide <=> L-Cysteine + Acetate (R00897, EC 2.5.1.47). Catalysed by cysteine synthase: WN53_14350, WN53_26565.

## C10-C20 isoprenoid biosynthesis, bacteria (module M00364, complete in this genome)
1. Dimethylallyl diphosphate + Isopentenyl diphosphate <=> Geranyl diphosphate. Dimethylallyl diphosphate + Isopentenyl diphosphate <=> Diphosphate + Geranyl diphosphate (R01658, EC 2.5.1.1). Catalysed by farnesyl diphosphate synthase: WN53_14215.
2. Geranyl diphosphate + Isopentenyl diphosphate <=> trans,trans-Farnesyl diphosphate. Geranyl diphosphate + Isopentenyl diphosphate <=> Diphosphate + trans,trans-Farnesyl diphosphate (R02003, EC 2.5.1.10). Catalysed by farnesyl diphosphate synthase: WN53_14215.
3. trans,trans-Farnesyl diphosphate + Isopentenyl diphosphate <=> Geranylgeranyl diphosphate. Reaction R02061. No gene is listed for this step.

## Glutathione biosynthesis, glutamate => glutathione (module M00118, complete in this genome)
1. L-Glutamate <=> gamma-L-Glutamyl-L-cysteine. ATP + L-Glutamate + L-Cysteine <=> ADP + Orthophosphate + gamma-L-Glutamyl-L-cysteine (R00894, EC 6.3.2.2). Catalysed by glutamate---cysteine ligase: WN53_13160.
2. gamma-L-Glutamyl-L-cysteine <=> Glutathione. ATP + gamma-L-Glutamyl-L-cysteine + Glycine <=> ADP + Orthophosphate + Glutathione (R00497, EC 6.3.2.3). Catalysed by glutathione synthase: WN53_02975.

## Phosphate acetyltransferase-acetate kinase pathway, acetyl-CoA => acetate (module M00579, complete in this genome)
1. Acetyl-CoA <=> Acetyl phosphate. Acetyl-CoA + Orthophosphate <=> CoA + Acetyl phosphate (R00230, EC 2.3.1.8). Catalysed by phosphate acetyltransferase: WN53_25685; putative phosphotransacetylase: WN53_11095.
2. Acetyl phosphate <=> Acetate. ATP + Acetate <=> ADP + Acetyl phosphate (R00315, EC 2.7.2.1). Catalysed by acetate kinase: WN53_25680.

## Glycogen degradation, glycogen => glucose-6P (module M00855, complete in this genome)
1. Starch <=> D-Glucose 1-phosphate. Starch + Orthophosphate <=> Amylose + D-Glucose 1-phosphate (R02111, EC 2.4.1.1). Catalysed by glycogen phosphorylase: WN53_06330, WN53_06365; 4-alpha-glucanotransferase: malQ (WN53_06325); pullulanase: WN53_25290; glycogen debranching enzyme: WN53_06380.
2. D-Glucose 1-phosphate <=> D-Glucose 6-phosphate (R08639, EC 5.4.2.2). Catalysed by phosphoglucomutase: WN53_15650.

## Proline degradation, proline => glutamate (module M00970, complete in this genome)
1. L-Proline <=> (S)-1-Pyrroline-5-carboxylate. L-Proline + Quinone <=> (S)-1-Pyrroline-5-carboxylate + Hydroquinone (R01253, EC 1.5.5.2). Catalysed by RHH-type transcriptional regulator, proline utilization regulon repressor / proline dehydrogenase / delta 1-pyrroline-5-carboxylate dehydrogenase: putA (WN53_23770).
2. (S)-1-Pyrroline-5-carboxylate <=> L-Glutamate 5-semialdehyde. L-Glutamate 5-semialdehyde <=> (S)-1-Pyrroline-5-carboxylate + H2O (R03314). Non-enzymatic.
3. L-Glutamate 5-semialdehyde <=> L-Glutamate. L-Glutamate 5-semialdehyde + NADP+ + H2O <=> L-Glutamate + NADPH + H+ (R13148, EC 1.2.1.88). Catalysed by RHH-type transcriptional regulator, proline utilization regulon repressor / proline dehydrogenase / delta 1-pyrroline-5-carboxylate dehydrogenase: putA.

## UDP-ManNAcA biosynthesis, UDP-GlcNAc => UDP-ManNAcA (module M01014, complete in this genome)
1. UDP-N-acetyl-alpha-D-glucosamine <=> UDP-N-acetyl-D-mannosamine (R00420, EC 5.1.3.14). Catalysed by UDP-N-acetylglucosamine 2-epimerase (non-hydrolysing): WN53_09215.
2. UDP-N-acetyl-D-mannosamine <=> UDP-N-acetyl-D-mannosaminouronate. UDP-N-acetyl-D-mannosamine + 2 NAD+ + H2O <=> UDP-N-acetyl-D-mannosaminouronate + 2 NADH + 2 H+ (R03317, EC 1.1.1.336). Catalysed by UDP-N-acetyl-D-mannosaminuronic acid dehydrogenase: wecC (WN53_09220).

## Reductive pentose phosphate cycle (Calvin cycle) (module M00165, partly present)
1. CO2 + D-Ribulose 1,5-bisphosphate <=> 3-Phospho-D-glycerate. Reaction R00024. No gene is listed for this step.
2. 3-Phospho-D-glycerate <=> 3-Phospho-D-glyceroyl phosphate. Reaction R01512 (WN53_02480), as in step 7 of module M00001.
3. 3-Phospho-D-glyceroyl phosphate <=> D-Glyceraldehyde 3-phosphate. Reaction R01061 (WN53_22370, WN53_24435), as in step 6 of module M00001.
4. D-Glyceraldehyde 3-phosphate <=> Glycerone phosphate. Reaction R01015 (WN53_07100), as in step 5 of module M00001.
5. D-Glyceraldehyde 3-phosphate + Glycerone phosphate <=> D-Fructose 1,6-bisphosphate. Reaction R01068 (kbaY, WN53_02475, WN53_00515), as in step 4 of module M00001.
6. D-Fructose 1,6-bisphosphate <=> D-Fructose 6-phosphate. Reaction R00762 (WN53_07070, WN53_21690, WN53_10470), as in step 8 of module M00003.
7. D-Fructose 6-phosphate + D-Glyceraldehyde 3-phosphate <=> D-Erythrose 4-phosphate + D-Xylulose 5-phosphate. Reaction R01067 (WN53_02550, WN53_22025, WN53_22030, WN53_25715), as in step 8 of module M00004.
8. D-Erythrose 4-phosphate + Glycerone phosphate <=> Sedoheptulose 1,7-bisphosphate. Sedoheptulose 1,7-bisphosphate <=> Glycerone phosphate + D-Erythrose 4-phosphate (R01829, EC 4.1.2.13). Catalysed by fructose-bisphosphate aldolase, class II: kbaY, WN53_02475; fructose-bisphosphate aldolase, class I: WN53_00515.
9. From the product of step 7: D-Erythrose 4-phosphate + D-Fructose 6-phosphate <=> Sedoheptulose 7-phosphate + D-Glyceraldehyde 3-phosphate. Reaction R08575 (WN53_00070, WN53_11740), as in step 7 of module M00004.
10. From the product of step 8: Sedoheptulose 1,7-bisphosphate <=> Sedoheptulose 7-phosphate. Reaction R01845. No gene is listed for this step.
11. Sedoheptulose 7-phosphate + D-Glyceraldehyde 3-phosphate <=> D-Ribose 5-phosphate + D-Xylulose 5-phosphate. Reaction R01641 (WN53_02550, WN53_22025, WN53_22030, WN53_25715), as in step 6 of module M00004.
12. D-Ribose 5-phosphate <=> D-Ribulose 5-phosphate. Reaction R01056 (WN53_02430, WN53_00065, WN53_25700), as in step 5 of module M00004.
13. From the product of step 11: D-Xylulose 5-phosphate <=> D-Ribulose 5-phosphate. Reaction R01529 (WN53_06160, WN53_25705), as in step 4 of module M00004.
14. D-Ribulose 5-phosphate <=> D-Ribulose 1,5-bisphosphate. ATP + D-Ribulose 5-phosphate <=> ADP + D-Ribulose 1,5-bisphosphate (R01523, EC 2.7.1.19). Catalysed by phosphoribulokinase: WN53_06025.

## Reductive citrate cycle (Arnon-Buchanan cycle) (module M00173, partly present)
1. Acetyl-CoA <=> Pyruvate. Reaction R01196 (WN53_21765), as in the alternative to steps 1-3 of module M00307. Alternatively: Reaction R10866 (WN53_21765), as in the alternative to steps 1-3 of module M00307.
2. Pyruvate <=> Phosphoenolpyruvate. ATP + Pyruvate + H2O <=> AMP + Phosphoenolpyruvate + Orthophosphate (R00199, EC 2.7.9.2). Catalysed by pyruvate, water dikinase: WN53_20055.
3. Phosphoenolpyruvate <=> Oxaloacetate. Orthophosphate + Oxaloacetate <=> H2O + Phosphoenolpyruvate + CO2 (R00345, EC 4.1.1.31). Catalysed by phosphoenolpyruvate carboxylase: WN53_06955.
4. Oxaloacetate <=> (S)-Malate. Reaction R00342 (WN53_10495), as in step 10 of module M00009.
5. (S)-Malate <=> Fumarate. Reaction R01082 (WN53_02950, fumC, WN53_21685), as in step 9 of module M00009.
6. Fumarate <=> Succinate. Reaction R02164 (sdhA, sdhB, WN53_15760, sdhD, WN53_10220, WN53_10215, WN53_10210, WN53_10205), as in step 8 of module M00009.
7. Succinate <=> Succinyl-CoA. Reaction R00405 (WN53_15795, sucC), as in step 7 of module M00009.
8. Succinyl-CoA <=> 2-Oxoglutarate. Reaction R01197. No gene is listed for this step.
9. 2-Oxoglutarate <=> Isocitrate. Reaction R00267 (WN53_19510), as in step 3 of module M00009.
10. Isocitrate <=> cis-Aconitate. Reaction R01900 (WN53_22055, WN53_02875), as in step 2 of module M00009.
11. cis-Aconitate <=> Citrate. Reaction R01325 (WN53_22055, WN53_02875), as in step 2 of module M00009.
12. Citrate <=> (3S)-Citryl-CoA. Reaction R01322. No gene is listed for this step.
13. (3S)-Citryl-CoA <=> Oxaloacetate + Acetyl-CoA. Reaction R00354. No gene is listed for this step.

## Pimeloyl-ACP biosynthesis, BioC-BioH pathway, malonyl-ACP => pimeloyl-ACP (module M00572, partly present)
1. Malonyl-[acyl-carrier protein] <=> Malonyl-[acp] methyl ester. S-Adenosyl-L-methionine + Malonyl-[acyl-carrier protein] <=> S-Adenosyl-L-homocysteine + Malonyl-[acp] methyl ester (R09543, EC 2.1.1.197). Catalysed by malonyl-CoA O-methyltransferase: WN53_16005.
2. Malonyl-[acp] methyl ester <=> 3-Ketoglutaryl-[acp] methyl ester. Malonyl-[acp] methyl ester + Malonyl-[acyl-carrier protein] <=> 3-Ketoglutaryl-[acp] methyl ester + CO2 + Acyl-carrier protein (R10115, EC 2.3.1.179, 2.3.1.41). Catalysed by 3-oxoacyl-[acyl-carrier-protein] synthase I: WN53_26065; 3-oxoacyl-[acyl-carrier-protein] synthase II: WN53_02135, WN53_12180, WN53_15590, WN53_18015, WN53_19230.
3. 3-Ketoglutaryl-[acp] methyl ester <=> 3-Hydroxyglutaryl-[acp] methyl ester. 3-Ketoglutaryl-[acp] methyl ester + NADPH + H+ <=> 3-Hydroxyglutaryl-[acp] methyl ester + NADP+ (R10116, EC 1.1.1.100). Catalysed by 3-oxoacyl-[acyl-carrier protein] reductase: WN53_02120, WN53_03965, WN53_05085, WN53_05355, WN53_11455, WN53_12195, WN53_15605, fabG, WN53_21335.
4. 3-Hydroxyglutaryl-[acp] methyl ester <=> Enoylglutaryl-[acp] methyl ester. 3-Hydroxyglutaryl-[acp] methyl ester <=> Enoylglutaryl-[acp] methyl ester + H2O (R10117, EC 4.2.1.59). Catalysed by 3-hydroxyacyl-[acyl-carrier-protein] dehydratase: WN53_01690, WN53_21330.
5. Enoylglutaryl-[acp] methyl ester <=> Glutaryl-[acp] methyl ester. Reaction R10118. No gene is listed for this step.
6. Glutaryl-[acp] methyl ester <=> 3-Ketopimeloyl-[acp] methyl ester. Glutaryl-[acp] methyl ester + Malonyl-[acyl-carrier protein] <=> 3-Ketopimeloyl-[acp] methyl ester + CO2 + Acyl-carrier protein (R10119, EC 2.3.1.179, 2.3.1.41). Catalysed by 3-oxoacyl-[acyl-carrier-protein] synthase I: WN53_26065; 3-oxoacyl-[acyl-carrier-protein] synthase II: WN53_02135, WN53_12180, WN53_15590, WN53_18015, WN53_19230.
7. 3-Ketopimeloyl-[acp] methyl ester <=> 3-Hydroxypimeloyl-[acp] methyl ester. 3-Ketopimeloyl-[acp] methyl ester + NADPH + H+ <=> 3-Hydroxypimeloyl-[acp] methyl ester + NADP+ (R10120, EC 1.1.1.100). Catalysed by 3-oxoacyl-[acyl-carrier protein] reductase: WN53_02120, WN53_03965, WN53_05085, WN53_05355, WN53_11455, WN53_12195, WN53_15605, fabG, WN53_21335.
8. 3-Hydroxypimeloyl-[acp] methyl ester <=> Enoylpimeloyl-[acp] methyl ester. 3-Hydroxypimeloyl-[acp] methyl ester <=> Enoylpimeloyl-[acp] methyl ester + H2O (R10121, EC 4.2.1.59). Catalysed by 3-hydroxyacyl-[acyl-carrier-protein] dehydratase: WN53_01690, WN53_21330.
9. Enoylpimeloyl-[acp] methyl ester <=> Pimeloyl-[acyl-carrier protein] methyl ester. Reaction R10122. No gene is listed for this step.
10. Pimeloyl-[acyl-carrier protein] methyl ester <=> Pimeloyl-[acyl-carrier protein]. Pimeloyl-[acyl-carrier protein] methyl ester + H2O <=> Pimeloyl-[acyl-carrier protein] + Methanol (R09725, EC 3.1.1.85). Catalysed by pimeloyl-[acyl-carrier protein] methyl ester esterase: WN53_06310.

## Pyocyanine biosynthesis, chorismate => pyocyanine (module M00835, partly present)
1. Chorismate <=> 2-Amino-2-deoxyisochorismate. 2-Amino-2-deoxyisochorismate + L-Glutamate <=> Chorismate + L-Glutamine (R08956, EC 2.6.1.86). Catalysed by 2-amino-4-deoxychorismate synthase: WN53_03385.
2. 2-Amino-2-deoxyisochorismate <=> (5S,6S)-6-Amino-5-hydroxycyclohexa-1,3-diene-1-carboxylate. 2-Amino-2-deoxyisochorismate + H2O <=> (5S,6S)-6-Amino-5-hydroxycyclohexa-1,3-diene-1-carboxylate + Pyruvate (R11463, EC 3.3.2.15). Catalysed by trans-2,3-dihydro-3-hydroxyanthranilic acid synthase: WN53_03390.
3. (5S,6S)-6-Amino-5-hydroxycyclohexa-1,3-diene-1-carboxylate <=> (1R,6S)-6-Amino-5-oxocyclohex-2-ene-1-carboxylate (R09707, EC 5.3.3.17). Catalysed by trans-2,3-dihydro-3-hydroxyanthranilate isomerase: WN53_03375.
4. (1R,6S)-6-Amino-5-oxocyclohex-2-ene-1-carboxylate <=> (1R,5aS,6R)-4a-Hydroxy-1,4,4a,5,5a,6,9,10a-octahydrophenazine-1,6-dicarboxylate. 2 (1R,6S)-6-Amino-5-oxocyclohex-2-ene-1-carboxylate <=> (1R,5aS,6R)-4a-Hydroxy-1,4,4a,5,5a,6,9,10a-octahydrophenazine-1,6-dicarboxylate + H2O (R11568). Catalysed by phenazine biosynthesis protein: WN53_03395.
5. (1R,5aS,6R)-4a-Hydroxy-1,4,4a,5,5a,6,9,10a-octahydrophenazine-1,6-dicarboxylate <=> (1R,6R)-1,4,5,5a,6,9-Hexahydrophenazine-1,6-dicarboxylate. (1R,5aS,6R)-4a-Hydroxy-1,4,4a,5,5a,6,9,10a-octahydrophenazine-1,6-dicarboxylate <=> (1R,6R)-1,4,5,5a,6,9-Hexahydrophenazine-1,6-dicarboxylate + H2O (R11569). Catalysed by phenazine biosynthesis protein: WN53_03395.
6. (1R,6R)-1,4,5,5a,6,9-Hexahydrophenazine-1,6-dicarboxylate <=> (1R,10aS)-1,4,10,10a-Tetrahydrophenazine-1-carboxylate. (1R,6R)-1,4,5,5a,6,9-Hexahydrophenazine-1,6-dicarboxylate + Oxygen <=> (1R,10aS)-1,4,10,10a-Tetrahydrophenazine-1-carboxylate + Hydrogen peroxide + CO2 (R11570). Non-enzymatic.
7. (1R,10aS)-1,4,10,10a-Tetrahydrophenazine-1-carboxylate <=> (10aS)-10,10a-Dihydrophenazine-1-carboxylate. (1R,10aS)-1,4,10,10a-Tetrahydrophenazine-1-carboxylate + Oxygen <=> (10aS)-10,10a-Dihydrophenazine-1-carboxylate + Hydrogen peroxide (R11491, EC 1.10.3.16). Catalysed by dihydrophenazinedicarboxylate synthase: WN53_03370.
8. (10aS)-10,10a-Dihydrophenazine-1-carboxylate <=> 5,10-Dihydrophenazine-1-carboxylate (R11576). Non-enzymatic.
